Reactions with no subsystem in an organism or community that the file does not name (part 67 of 95)
Subsystem of cochliobolus_maize_leaf_community (niazchebuet/mazie_CH), a genome-scale metabolic model of an organism or community that the file does not name. It holds 2349 reactions and 3344 genes.

1633. MR00822[c]
   Eicosanoyl-CoA + Malonyl-[Acyl-Carrier Protein] ⇌ CO2 + CoA + 3-Oxo-Behenoyl-Acps  (cytosol)
   Genes: GRMZM2G003190 or GRMZM2G012863 or GRMZM2G003190 or GRMZM2G168956 or GRMZM2G003190 or fae2 or GRMZM2G003190 or GRMZM2G111677 or GRMZM2G003190 or GRMZM5G854500 or GRMZM2G003190 or GRMZM2G151476 or GRMZM2G003190 or GRMZM2G152105 or GRMZM2G003190 or GRMZM2G104626 or GRMZM2G003190 or AC233893.1_FGP003 or GRMZM2G003190 or GRMZM2G036411 or GRMZM2G003190 or GRMZM2G060481 or GRMZM2G003190 or GRMZM2G393897 or GRMZM2G003190 or GRMZM2G108894 or GRMZM2G003190 or GRMZM2G072205 or GRMZM2G003190 or GRMZM2G135498 or GRMZM2G003190 or GRMZM2G168304 or GRMZM2G003190 or GRMZM2G160417 or GRMZM2G003190 or GRMZM2G156620 or GRMZM2G003190 or GRMZM2G477683 or GRMZM2G003190 or GRMZM2G007757 or GRMZM2G003190 or GRMZM2G569948 or GRMZM2G003190 or GRMZM5G894016 or GRMZM2G003190 or GRMZM2G003501 or GRMZM2G003190 or GRMZM2G062718 or GRMZM2G003190 or GRMZM2G409312 or GRMZM2G003190 or GRMZM2G022563 or GRMZM2G003190 or GRMZM2G124335 or GRMZM2G003190 or GRMZM2G445602 or GRMZM2G003190 or GRMZM2G164974 or GRMZM2G003190 or GRMZM2G149636 or GRMZM2G003190 or GRMZM2G003138 or GRMZM2G003190 or GRMZM2G063024 or GRMZM2G003190 or GRMZM2G380650 or GRMZM2G003190 or GRMZM2G167438 or GRMZM2G012863 or GRMZM2G168956 or GRMZM2G012863 or fae2 or GRMZM2G012863 or GRMZM2G111677 or GRMZM2G012863 or GRMZM5G854500 or GRMZM2G012863 or GRMZM2G151476 or GRMZM2G012863 or GRMZM2G152105 or GRMZM2G012863 or GRMZM2G104626 or GRMZM2G012863 or AC233893.1_FGP003 or GRMZM2G012863 or GRMZM2G036411 or GRMZM2G012863 or GRMZM2G060481 or GRMZM2G012863 or GRMZM2G393897 or GRMZM2G012863 or GRMZM2G108894 or GRMZM2G012863 or GRMZM2G072205 or GRMZM2G012863 or GRMZM2G135498 or GRMZM2G012863 or GRMZM2G168304 or GRMZM2G012863 or GRMZM2G160417 or GRMZM2G012863 or GRMZM2G156620 or GRMZM2G012863 or GRMZM2G477683 or GRMZM2G012863 or GRMZM2G007757 or GRMZM2G012863 or GRMZM2G569948 or GRMZM2G012863 or GRMZM5G894016 or GRMZM2G012863 or GRMZM2G003501 or GRMZM2G012863 or GRMZM2G062718 or GRMZM2G012863 or GRMZM2G409312 or GRMZM2G012863 or GRMZM2G022563 or GRMZM2G012863 or GRMZM2G124335 or GRMZM2G012863 or GRMZM2G445602 or GRMZM2G012863 or GRMZM2G164974 or GRMZM2G012863 or GRMZM2G149636 or GRMZM2G012863 or GRMZM2G003138 or GRMZM2G012863 or GRMZM2G063024 or GRMZM2G012863 or GRMZM2G380650 or GRMZM2G012863 or GRMZM2G167438 or GRMZM2G168956 or fae2 or GRMZM2G168956 or GRMZM2G111677 or GRMZM2G168956 or GRMZM5G854500 or GRMZM2G168956 or GRMZM2G151476 or GRMZM2G168956 or GRMZM2G152105 or GRMZM2G168956 or GRMZM2G104626 or GRMZM2G168956 or AC233893.1_FGP003 or GRMZM2G168956 or GRMZM2G036411 or GRMZM2G168956 or GRMZM2G060481 or GRMZM2G168956 or GRMZM2G393897 or GRMZM2G168956 or GRMZM2G108894 or GRMZM2G168956 or GRMZM2G072205 or GRMZM2G168956 or GRMZM2G135498 or GRMZM2G168956 or GRMZM2G168304 or GRMZM2G168956 or GRMZM2G160417 or GRMZM2G168956 or GRMZM2G156620 or GRMZM2G168956 or GRMZM2G477683 or GRMZM2G168956 or GRMZM2G007757 or GRMZM2G168956 or GRMZM2G569948 or GRMZM2G168956 or GRMZM5G894016 or GRMZM2G168956 or GRMZM2G003501 or GRMZM2G168956 or GRMZM2G062718 or GRMZM2G168956 or GRMZM2G409312 or GRMZM2G168956 or GRMZM2G022563 or GRMZM2G168956 or GRMZM2G124335 or GRMZM2G168956 or GRMZM2G445602 or GRMZM2G168956 or GRMZM2G164974 or GRMZM2G168956 or GRMZM2G149636 or GRMZM2G168956 or GRMZM2G003138 or GRMZM2G168956 or GRMZM2G063024 or GRMZM2G168956 or GRMZM2G380650 or GRMZM2G168956 or GRMZM2G167438 or fae2 or GRMZM2G111677 or fae2 or GRMZM5G854500 or fae2 or GRMZM2G151476 or fae2 or GRMZM2G152105 or fae2 or GRMZM2G104626 or fae2 or AC233893.1_FGP003 or fae2 or GRMZM2G036411 or fae2 or GRMZM2G060481 or fae2 or GRMZM2G393897 or fae2 or GRMZM2G108894 or fae2 or GRMZM2G072205 or fae2 or GRMZM2G135498 or fae2 or GRMZM2G168304 or fae2 or GRMZM2G160417 or fae2 or GRMZM2G156620 or fae2 or GRMZM2G477683 or fae2 or GRMZM2G007757 or fae2 or GRMZM2G569948 or fae2 or GRMZM5G894016 or fae2 or GRMZM2G003501 or fae2 or GRMZM2G062718 or fae2 or GRMZM2G409312 or fae2 or GRMZM2G022563 or fae2 or GRMZM2G124335 or fae2 or GRMZM2G445602 or fae2 or GRMZM2G164974 or fae2 or GRMZM2G149636 or fae2 or GRMZM2G003138 or fae2 or GRMZM2G063024 or fae2 or GRMZM2G380650 or fae2 or GRMZM2G167438 or GRMZM2G111677 or GRMZM5G854500 or GRMZM2G111677 or GRMZM2G151476 or GRMZM2G111677 or GRMZM2G152105 or GRMZM2G111677 or GRMZM2G104626 or GRMZM2G111677 or AC233893.1_FGP003 or GRMZM2G111677 or GRMZM2G036411 or GRMZM2G111677 or GRMZM2G060481 or GRMZM2G111677 or GRMZM2G393897 or GRMZM2G111677 or GRMZM2G108894 or GRMZM2G111677 or GRMZM2G072205 or GRMZM2G111677 or GRMZM2G135498 or GRMZM2G111677 or GRMZM2G168304 or GRMZM2G111677 or GRMZM2G160417 or GRMZM2G111677 or GRMZM2G156620 or GRMZM2G111677 or GRMZM2G477683 or GRMZM2G111677 or GRMZM2G007757 or GRMZM2G111677 or GRMZM2G569948 or GRMZM2G111677 or GRMZM5G894016 or GRMZM2G111677 or GRMZM2G003501 or GRMZM2G111677 or GRMZM2G062718 or GRMZM2G111677 or GRMZM2G409312 or GRMZM2G111677 or GRMZM2G022563 or GRMZM2G111677 or GRMZM2G124335 or GRMZM2G111677 or GRMZM2G445602 or GRMZM2G111677 or GRMZM2G164974 or GRMZM2G111677 or GRMZM2G149636 or GRMZM2G111677 or GRMZM2G003138 or GRMZM2G111677 or GRMZM2G063024 or GRMZM2G111677 or GRMZM2G380650 or GRMZM2G111677 or GRMZM2G167438 or GRMZM5G854500 or GRMZM2G151476 or GRMZM5G854500 or GRMZM2G152105 or GRMZM5G854500 or GRMZM2G104626 or GRMZM5G854500 or AC233893.1_FGP003 or GRMZM5G854500 or GRMZM2G036411 or GRMZM5G854500 or GRMZM2G060481 or GRMZM5G854500 or GRMZM2G393897 or GRMZM5G854500 or GRMZM2G108894 or GRMZM5G854500 or GRMZM2G072205 or GRMZM5G854500 or GRMZM2G135498 or GRMZM5G854500 or GRMZM2G168304 or GRMZM5G854500 or GRMZM2G160417 or GRMZM5G854500 or GRMZM2G156620 or GRMZM5G854500 or GRMZM2G477683 or GRMZM5G854500 or GRMZM2G007757 or GRMZM5G854500 or GRMZM2G569948 or GRMZM5G854500 or GRMZM5G894016 or GRMZM5G854500 or GRMZM2G003501 or GRMZM5G854500 or GRMZM2G062718 or GRMZM5G854500 or GRMZM2G409312 or GRMZM5G854500 or GRMZM2G022563 or GRMZM5G854500 or GRMZM2G124335 or GRMZM5G854500 or GRMZM2G445602 or GRMZM5G854500 or GRMZM2G164974 or GRMZM5G854500 or GRMZM2G149636 or GRMZM5G854500 or GRMZM2G003138 or GRMZM5G854500 or GRMZM2G063024 or GRMZM5G854500 or GRMZM2G380650 or GRMZM5G854500 or GRMZM2G167438 or GRMZM2G151476 or GRMZM2G152105 or GRMZM2G151476 or GRMZM2G104626 or GRMZM2G151476 or AC233893.1_FGP003 or GRMZM2G151476 or GRMZM2G036411 or GRMZM2G151476 or GRMZM2G060481 or GRMZM2G151476 or GRMZM2G393897 or GRMZM2G151476 or GRMZM2G108894 or GRMZM2G151476 or GRMZM2G072205 or GRMZM2G151476 or GRMZM2G135498 or GRMZM2G151476 or GRMZM2G168304 or GRMZM2G151476 or GRMZM2G160417 or GRMZM2G151476 or GRMZM2G156620 or GRMZM2G151476 or GRMZM2G477683 or GRMZM2G151476 or GRMZM2G007757 or GRMZM2G151476 or GRMZM2G569948 or GRMZM2G151476 or GRMZM5G894016 or GRMZM2G151476 or GRMZM2G003501 or GRMZM2G151476 or GRMZM2G062718 or GRMZM2G151476 or GRMZM2G409312 or GRMZM2G151476 or GRMZM2G022563 or GRMZM2G151476 or GRMZM2G124335 or GRMZM2G151476 or GRMZM2G445602 or GRMZM2G151476 or GRMZM2G164974 or GRMZM2G151476 or GRMZM2G149636 or GRMZM2G151476 or GRMZM2G003138 or GRMZM2G151476 or GRMZM2G063024 or GRMZM2G151476 or GRMZM2G380650 or GRMZM2G151476 or GRMZM2G167438 or GRMZM2G152105 or GRMZM2G104626 or GRMZM2G152105 or AC233893.1_FGP003 or GRMZM2G152105 or GRMZM2G036411 or GRMZM2G152105 or GRMZM2G060481 or GRMZM2G152105 or GRMZM2G393897 or GRMZM2G152105 or GRMZM2G108894 or GRMZM2G152105 or GRMZM2G072205 or GRMZM2G152105 or GRMZM2G135498 or GRMZM2G152105 or GRMZM2G168304 or GRMZM2G152105 or GRMZM2G160417 or GRMZM2G152105 or GRMZM2G156620 or GRMZM2G152105 or GRMZM2G477683 or GRMZM2G152105 or GRMZM2G007757 or GRMZM2G152105 or GRMZM2G569948 or GRMZM2G152105 or GRMZM5G894016 or GRMZM2G152105 or GRMZM2G003501 or GRMZM2G152105 or GRMZM2G062718 or GRMZM2G152105 or GRMZM2G409312 or GRMZM2G152105 or GRMZM2G022563 or GRMZM2G152105 or GRMZM2G124335 or GRMZM2G152105 or GRMZM2G445602 or GRMZM2G152105 or GRMZM2G164974 or GRMZM2G152105 or GRMZM2G149636 or GRMZM2G152105 or GRMZM2G003138 or GRMZM2G152105 or GRMZM2G063024 or GRMZM2G152105 or GRMZM2G380650 or GRMZM2G152105 or GRMZM2G167438 or GRMZM2G104626 or AC233893.1_FGP003 or GRMZM2G104626 or GRMZM2G036411 or GRMZM2G104626 or GRMZM2G060481 or GRMZM2G104626 or GRMZM2G393897 or GRMZM2G104626 or GRMZM2G108894 or GRMZM2G104626 or GRMZM2G072205 or GRMZM2G104626 or GRMZM2G135498 or GRMZM2G104626 or GRMZM2G168304 or GRMZM2G104626 or GRMZM2G160417 or GRMZM2G104626 or GRMZM2G156620 or GRMZM2G104626 or GRMZM2G477683 or GRMZM2G104626 or GRMZM2G007757 or GRMZM2G104626 or GRMZM2G569948 or GRMZM2G104626 or GRMZM5G894016 or GRMZM2G104626 or GRMZM2G003501 or GRMZM2G104626 or GRMZM2G062718 or GRMZM2G104626 or GRMZM2G409312 or GRMZM2G104626 or GRMZM2G022563 or GRMZM2G104626 or GRMZM2G124335 or GRMZM2G104626 or GRMZM2G445602 or GRMZM2G104626 or GRMZM2G164974 or GRMZM2G104626 or GRMZM2G149636 or GRMZM2G104626 or GRMZM2G003138 or GRMZM2G104626 or GRMZM2G063024 or GRMZM2G104626 or GRMZM2G380650 or GRMZM2G104626 or GRMZM2G167438 or AC233893.1_FGP003 or GRMZM2G036411 or AC233893.1_FGP003 or GRMZM2G060481 or AC233893.1_FGP003 or GRMZM2G393897 or AC233893.1_FGP003 or GRMZM2G108894 or AC233893.1_FGP003 or GRMZM2G072205 or AC233893.1_FGP003 or GRMZM2G135498 or AC233893.1_FGP003 or GRMZM2G168304 or AC233893.1_FGP003 or GRMZM2G160417 or AC233893.1_FGP003 or GRMZM2G156620 or AC233893.1_FGP003 or GRMZM2G477683 or AC233893.1_FGP003 or GRMZM2G007757 or AC233893.1_FGP003 or GRMZM2G569948 or AC233893.1_FGP003 or GRMZM5G894016 or AC233893.1_FGP003 or GRMZM2G003501 or AC233893.1_FGP003 or GRMZM2G062718 or AC233893.1_FGP003 or GRMZM2G409312 or AC233893.1_FGP003 or GRMZM2G022563 or AC233893.1_FGP003 or GRMZM2G124335 or AC233893.1_FGP003 or GRMZM2G445602 or AC233893.1_FGP003 or GRMZM2G164974 or AC233893.1_FGP003 or GRMZM2G149636 or AC233893.1_FGP003 or GRMZM2G003138 or AC233893.1_FGP003 or GRMZM2G063024 or AC233893.1_FGP003 or GRMZM2G380650 or AC233893.1_FGP003 or GRMZM2G167438 or GRMZM2G036411 or GRMZM2G060481 or GRMZM2G036411 or GRMZM2G393897 or GRMZM2G036411 or GRMZM2G108894 or GRMZM2G036411 or GRMZM2G072205 or GRMZM2G036411 or GRMZM2G135498 or GRMZM2G036411 or GRMZM2G168304 or GRMZM2G036411 or GRMZM2G160417 or GRMZM2G036411 or GRMZM2G156620 or GRMZM2G036411 or GRMZM2G477683 or GRMZM2G036411 or GRMZM2G007757 or GRMZM2G036411 or GRMZM2G569948 or GRMZM2G036411 or GRMZM5G894016 or GRMZM2G036411 or GRMZM2G003501 or GRMZM2G036411 or GRMZM2G062718 or GRMZM2G036411 or GRMZM2G409312 or GRMZM2G036411 or GRMZM2G022563 or GRMZM2G036411 or GRMZM2G124335 or GRMZM2G036411 or GRMZM2G445602 or GRMZM2G036411 or GRMZM2G164974 or GRMZM2G036411 or GRMZM2G149636 or GRMZM2G036411 or GRMZM2G003138 or GRMZM2G036411 or GRMZM2G063024 or GRMZM2G036411 or GRMZM2G380650 or GRMZM2G036411 or GRMZM2G167438 or GRMZM2G060481 or GRMZM2G393897 or GRMZM2G060481 or GRMZM2G108894 or GRMZM2G060481 or GRMZM2G072205 or GRMZM2G060481 or GRMZM2G135498 or GRMZM2G060481 or GRMZM2G168304 or GRMZM2G060481 or GRMZM2G160417 or GRMZM2G060481 or GRMZM2G156620 or GRMZM2G060481 or GRMZM2G477683 or GRMZM2G060481 or GRMZM2G007757 or GRMZM2G060481 or GRMZM2G569948 or GRMZM2G060481 or GRMZM5G894016 or GRMZM2G060481 or GRMZM2G003501 or GRMZM2G060481 or GRMZM2G062718 or GRMZM2G060481 or GRMZM2G409312 or GRMZM2G060481 or GRMZM2G022563 or GRMZM2G060481 or GRMZM2G124335 or GRMZM2G060481 or GRMZM2G445602 or GRMZM2G060481 or GRMZM2G164974 or GRMZM2G060481 or GRMZM2G149636 or GRMZM2G060481 or GRMZM2G003138 or GRMZM2G060481 or GRMZM2G063024 or GRMZM2G060481 or GRMZM2G380650 or GRMZM2G060481 or GRMZM2G167438 or GRMZM2G393897 or GRMZM2G108894 or GRMZM2G393897 or GRMZM2G072205 or GRMZM2G393897 or GRMZM2G135498 or GRMZM2G393897 or GRMZM2G168304 or GRMZM2G393897 or GRMZM2G160417 or GRMZM2G393897 or GRMZM2G156620 or GRMZM2G393897 or GRMZM2G477683 or GRMZM2G393897 or GRMZM2G007757 or GRMZM2G393897 or GRMZM2G569948 or GRMZM2G393897 or GRMZM5G894016 or GRMZM2G393897 or GRMZM2G003501 or GRMZM2G393897 or GRMZM2G062718 or GRMZM2G393897 or GRMZM2G409312 or GRMZM2G393897 or GRMZM2G022563 or GRMZM2G393897 or GRMZM2G124335 or GRMZM2G393897 or GRMZM2G445602 or GRMZM2G393897 or GRMZM2G164974 or GRMZM2G393897 or GRMZM2G149636 or GRMZM2G393897 or GRMZM2G003138 or GRMZM2G393897 or GRMZM2G063024 or GRMZM2G393897 or GRMZM2G380650 or GRMZM2G393897 or GRMZM2G167438 or GRMZM2G108894 or GRMZM2G072205 or GRMZM2G108894 or GRMZM2G135498 or GRMZM2G108894 or GRMZM2G168304 or GRMZM2G108894 or GRMZM2G160417 or GRMZM2G108894 or GRMZM2G156620 or GRMZM2G108894 or GRMZM2G477683 or GRMZM2G108894 or GRMZM2G007757 or GRMZM2G108894 or GRMZM2G569948 or GRMZM2G108894 or GRMZM5G894016 or GRMZM2G108894 or GRMZM2G003501 or GRMZM2G108894 or GRMZM2G062718 or GRMZM2G108894 or GRMZM2G409312 or GRMZM2G108894 or GRMZM2G022563 or GRMZM2G108894 or GRMZM2G124335 or GRMZM2G108894 or GRMZM2G445602 or GRMZM2G108894 or GRMZM2G164974 or GRMZM2G108894 or GRMZM2G149636 or GRMZM2G108894 or GRMZM2G003138 or GRMZM2G108894 or GRMZM2G063024 or GRMZM2G108894 or GRMZM2G380650 or GRMZM2G108894 or GRMZM2G167438 or GRMZM2G072205 or GRMZM2G135498 or GRMZM2G072205 or GRMZM2G168304 or GRMZM2G072205 or GRMZM2G160417 or GRMZM2G072205 or GRMZM2G156620 or GRMZM2G072205 or GRMZM2G477683 or GRMZM2G072205 or GRMZM2G007757 or GRMZM2G072205 or GRMZM2G569948 or GRMZM2G072205 or GRMZM5G894016 or GRMZM2G072205 or GRMZM2G003501 or GRMZM2G072205 or GRMZM2G062718 or GRMZM2G072205 or GRMZM2G409312 or GRMZM2G072205 or GRMZM2G022563 or GRMZM2G072205 or GRMZM2G124335 or GRMZM2G072205 or GRMZM2G445602 or GRMZM2G072205 or GRMZM2G164974 or GRMZM2G072205 or GRMZM2G149636 or GRMZM2G072205 or GRMZM2G003138 or GRMZM2G072205 or GRMZM2G063024 or GRMZM2G072205 or GRMZM2G380650 or GRMZM2G072205 or GRMZM2G167438 or GRMZM2G135498 or GRMZM2G168304 or GRMZM2G135498 or GRMZM2G160417 or GRMZM2G135498 or GRMZM2G156620 or GRMZM2G135498 or GRMZM2G477683 or GRMZM2G135498 or GRMZM2G007757 or GRMZM2G135498 or GRMZM2G569948 or GRMZM2G135498 or GRMZM5G894016 or GRMZM2G135498 or GRMZM2G003501 or GRMZM2G135498 or GRMZM2G062718 or GRMZM2G135498 or GRMZM2G409312 or GRMZM2G135498 or GRMZM2G022563 or GRMZM2G135498 or GRMZM2G124335 or GRMZM2G135498 or GRMZM2G445602 or GRMZM2G135498 or GRMZM2G164974 or GRMZM2G135498 or GRMZM2G149636 or GRMZM2G135498 or GRMZM2G003138 or GRMZM2G135498 or GRMZM2G063024 or GRMZM2G135498 or GRMZM2G380650 or GRMZM2G135498 or GRMZM2G167438 or GRMZM2G168304 or GRMZM2G160417 or GRMZM2G168304 or GRMZM2G156620 or GRMZM2G168304 or GRMZM2G477683 or GRMZM2G168304 or GRMZM2G007757 or GRMZM2G168304 or GRMZM2G569948 or GRMZM2G168304 or GRMZM5G894016 or GRMZM2G168304 or GRMZM2G003501 or GRMZM2G168304 or GRMZM2G062718 or GRMZM2G168304 or GRMZM2G409312 or GRMZM2G168304 or GRMZM2G022563 or GRMZM2G168304 or GRMZM2G124335 or GRMZM2G168304 or GRMZM2G445602 or GRMZM2G168304 or GRMZM2G164974 or GRMZM2G168304 or GRMZM2G149636 or GRMZM2G168304 or GRMZM2G003138 or GRMZM2G168304 or GRMZM2G063024 or GRMZM2G168304 or GRMZM2G380650 or GRMZM2G168304 or GRMZM2G167438 or GRMZM2G160417 or GRMZM2G156620 or GRMZM2G160417 or GRMZM2G477683 or GRMZM2G160417 or GRMZM2G007757 or GRMZM2G160417 or GRMZM2G569948 or GRMZM2G160417 or GRMZM5G894016 or GRMZM2G160417 or GRMZM2G003501 or GRMZM2G160417 or GRMZM2G062718 or GRMZM2G160417 or GRMZM2G409312 or GRMZM2G160417 or GRMZM2G022563 or GRMZM2G160417 or GRMZM2G124335 or GRMZM2G160417 or GRMZM2G445602 or GRMZM2G160417 or GRMZM2G164974 or GRMZM2G160417 or GRMZM2G149636 or GRMZM2G160417 or GRMZM2G003138 or GRMZM2G160417 or GRMZM2G063024 or GRMZM2G160417 or GRMZM2G380650 or GRMZM2G160417 or GRMZM2G167438 or GRMZM2G156620 or GRMZM2G477683 or GRMZM2G156620 or GRMZM2G007757 or GRMZM2G156620 or GRMZM2G569948 or GRMZM2G156620 or GRMZM5G894016 or GRMZM2G156620 or GRMZM2G003501 or GRMZM2G156620 or GRMZM2G062718 or GRMZM2G156620 or GRMZM2G409312 or GRMZM2G156620 or GRMZM2G022563 or GRMZM2G156620 or GRMZM2G124335 or GRMZM2G156620 or GRMZM2G445602 or GRMZM2G156620 or GRMZM2G164974 or GRMZM2G156620 or GRMZM2G149636 or GRMZM2G156620 or GRMZM2G003138 or GRMZM2G156620 or GRMZM2G063024 or GRMZM2G156620 or GRMZM2G380650 or GRMZM2G156620 or GRMZM2G167438 or GRMZM2G477683 or GRMZM2G007757 or GRMZM2G477683 or GRMZM2G569948 or GRMZM2G477683 or GRMZM5G894016 or GRMZM2G477683 or GRMZM2G003501 or GRMZM2G477683 or GRMZM2G062718 or GRMZM2G477683 or GRMZM2G409312 or GRMZM2G477683 or GRMZM2G022563 or GRMZM2G477683 or GRMZM2G124335 or GRMZM2G477683 or GRMZM2G445602 or GRMZM2G477683 or GRMZM2G164974 or GRMZM2G477683 or GRMZM2G149636 or GRMZM2G477683 or GRMZM2G003138 or GRMZM2G477683 or GRMZM2G063024 or GRMZM2G477683 or GRMZM2G380650 or GRMZM2G477683 or GRMZM2G167438 or GRMZM2G007757 or GRMZM2G569948 or GRMZM2G007757 or GRMZM5G894016 or GRMZM2G007757 or GRMZM2G003501 or GRMZM2G007757 or GRMZM2G062718 or GRMZM2G007757 or GRMZM2G409312 or GRMZM2G007757 or GRMZM2G022563 or GRMZM2G007757 or GRMZM2G124335 or GRMZM2G007757 or GRMZM2G445602 or GRMZM2G007757 or GRMZM2G164974 or GRMZM2G007757 or GRMZM2G149636 or GRMZM2G007757 or GRMZM2G003138 or GRMZM2G007757 or GRMZM2G063024 or GRMZM2G007757 or GRMZM2G380650 or GRMZM2G007757 or GRMZM2G167438 or GRMZM2G569948 or GRMZM5G894016 or GRMZM2G569948 or GRMZM2G003501 or GRMZM2G569948 or GRMZM2G062718 or GRMZM2G569948 or GRMZM2G409312 or GRMZM2G569948 or GRMZM2G022563 or GRMZM2G569948 or GRMZM2G124335 or GRMZM2G569948 or GRMZM2G445602 or GRMZM2G569948 or GRMZM2G164974 or GRMZM2G569948 or GRMZM2G149636 or GRMZM2G569948 or GRMZM2G003138 or GRMZM2G569948 or GRMZM2G063024 or GRMZM2G569948 or GRMZM2G380650 or GRMZM2G569948 or GRMZM2G167438 or GRMZM5G894016 or GRMZM2G003501 or GRMZM5G894016 or GRMZM2G062718 or GRMZM5G894016 or GRMZM2G409312 or GRMZM5G894016 or GRMZM2G022563 or GRMZM5G894016 or GRMZM2G124335 or GRMZM5G894016 or GRMZM2G445602 or GRMZM5G894016 or GRMZM2G164974 or GRMZM5G894016 or GRMZM2G149636 or GRMZM5G894016 or GRMZM2G003138 or GRMZM5G894016 or GRMZM2G063024 or GRMZM5G894016 or GRMZM2G380650 or GRMZM5G894016 or GRMZM2G167438 or GRMZM2G003501 or GRMZM2G062718 or GRMZM2G003501 or GRMZM2G409312 or GRMZM2G003501 or GRMZM2G022563 or GRMZM2G003501 or GRMZM2G124335 or GRMZM2G003501 or GRMZM2G445602 or GRMZM2G003501 or GRMZM2G164974 or GRMZM2G003501 or GRMZM2G149636 or GRMZM2G003501 or GRMZM2G003138 or GRMZM2G003501 or GRMZM2G063024 or GRMZM2G003501 or GRMZM2G380650 or GRMZM2G003501 or GRMZM2G167438 or GRMZM2G062718 or GRMZM2G409312 or GRMZM2G062718 or GRMZM2G022563 or GRMZM2G062718 or GRMZM2G124335 or GRMZM2G062718 or GRMZM2G445602 or GRMZM2G062718 or GRMZM2G164974 or GRMZM2G062718 or GRMZM2G149636 or GRMZM2G062718 or GRMZM2G003138 or GRMZM2G062718 or GRMZM2G063024 or GRMZM2G062718 or GRMZM2G380650 or GRMZM2G062718 or GRMZM2G167438 or GRMZM2G409312 or GRMZM2G022563 or GRMZM2G409312 or GRMZM2G124335 or GRMZM2G409312 or GRMZM2G445602 or GRMZM2G409312 or GRMZM2G164974 or GRMZM2G409312 or GRMZM2G149636 or GRMZM2G409312 or GRMZM2G003138 or GRMZM2G409312 or GRMZM2G063024 or GRMZM2G409312 or GRMZM2G380650 or GRMZM2G409312 or GRMZM2G167438 or GRMZM2G022563 or GRMZM2G124335 or GRMZM2G022563 or GRMZM2G445602 or GRMZM2G022563 or GRMZM2G164974 or GRMZM2G022563 or GRMZM2G149636 or GRMZM2G022563 or GRMZM2G003138 or GRMZM2G022563 or GRMZM2G063024 or GRMZM2G022563 or GRMZM2G380650 or GRMZM2G022563 or GRMZM2G167438 or GRMZM2G124335 or GRMZM2G445602 or GRMZM2G124335 or GRMZM2G164974 or GRMZM2G124335 or GRMZM2G149636 or GRMZM2G124335 or GRMZM2G003138 or GRMZM2G124335 or GRMZM2G063024 or GRMZM2G124335 or GRMZM2G380650 or GRMZM2G124335 or GRMZM2G167438 or GRMZM2G445602 or GRMZM2G164974 or GRMZM2G445602 or GRMZM2G149636 or GRMZM2G445602 or GRMZM2G003138 or GRMZM2G445602 or GRMZM2G063024 or GRMZM2G445602 or GRMZM2G380650 or GRMZM2G445602 or GRMZM2G167438 or GRMZM2G164974 or GRMZM2G149636 or GRMZM2G164974 or GRMZM2G003138 or GRMZM2G164974 or GRMZM2G063024 or GRMZM2G164974 or GRMZM2G380650 or GRMZM2G164974 or GRMZM2G167438 or GRMZM2G149636 or GRMZM2G003138 or GRMZM2G149636 or GRMZM2G063024 or GRMZM2G149636 or GRMZM2G380650 or GRMZM2G149636 or GRMZM2G167438 or GRMZM2G003138 or GRMZM2G063024 or GRMZM2G003138 or GRMZM2G380650 or GRMZM2G003138 or GRMZM2G167438 or GRMZM2G063024 or GRMZM2G380650 or GRMZM2G063024 or GRMZM2G167438 or GRMZM2G380650 or GRMZM2G167438

1634. MR00784[c]
   3-Oxo-Behenoyl-Acps + NADPH ⇌ R-3-Hydroxybehenoyl-Acps + NADP  (cytosol)
   Genes: GRMZM2G099696 or GRMZM5G853065 or GRMZM2G099696 or GRMZM2G141256 or GRMZM2G099696 or GRMZM2G043602 or GRMZM2G099696 or GRMZM2G351023 or GRMZM5G853065 or GRMZM2G141256 or GRMZM5G853065 or GRMZM2G043602 or GRMZM5G853065 or GRMZM2G351023 or GRMZM2G141256 or GRMZM2G043602 or GRMZM2G141256 or GRMZM2G351023 or GRMZM2G043602 or GRMZM2G351023